# Sphingolipid metabolism - Sinorhizobium meliloti AK83
KEGG pathway smk00600
Organism: Sinorhizobium meliloti AK83 (Prokaryotes > Bacteria > Alphaproteobacteria > Sinorhizobium)
The steps and any description are KEGG's general ones. This genome's genes are matched to them by orthology.
Class: Metabolism > Lipid metabolism

## Reactions
- Digalactosylceramide => Galactosylceramide. Digalactosylceramide + H2O <=> Galactosylceramide + D-Galactose (R04019, EC 3.2.1.22). Catalysed by alpha-galactosidase: Sinme_4177, Sinme_4182.
- Sulfatide => Galactosylceramide. Sulfatide + H2O <=> Galactosylceramide + Sulfate (R04856, EC 3.1.6.1). Catalysed by arylsulfatase: Sinme_5820, Sinme_6114.
- Lactosylceramide => Glucosylceramide. Lactosylceramide + H2O <=> Glucosylceramide + D-Galactose (R03355, EC 3.2.1.23). Catalysed by beta-galactosidase: Sinme_4169.
- Gangliotriaosylceramide-II3 sulfate => Lactosylceramide sulfate. Gangliotriaosylceramide-II3 sulfate + H2O <=> Lactosylceramide sulfate + N-Acetyl-D-galactosamine (R12963, EC 3.2.1.52). Catalysed by hexosaminidase: Sinme_4878.
- Globoside => alpha-D-Galactosyl-(1->4)-beta-D-galactosyl-(1->4)-beta-D-glucosyl-(1<->1)-ceramide. alpha-D-Galactosyl-(1->4)-beta-D-galactosyl-(1->4)-beta-D-glucosyl-(1<->1)-ceramide + N-Acetyl-D-galactosamine <=> Globoside + H2O (R04184, EC 3.2.1.52). Catalysed by hexosaminidase: Sinme_4878.
- alpha-D-Galactosyl-(1->4)-beta-D-galactosyl-(1->4)-beta-D-glucosyl-(1<->1)-ceramide => Lactosylceramide. alpha-D-Galactosyl-(1->4)-beta-D-galactosyl-(1->4)-beta-D-glucosyl-(1<->1)-ceramide + H2O <=> D-Galactose + Lactosylceramide (R03618, EC 3.2.1.22). Catalysed by alpha-galactosidase: Sinme_4177, Sinme_4182.
- N-Acetyl-D-galactosaminyl-(N-acetylneuraminyl)-D-galactosyl-D-glucosylceramide => GM3. N-Acetyl-D-galactosaminyl-(N-acetylneuraminyl)-D-galactosyl-D-glucosylceramide + H2O <=> GM3 + N-Acetyl-D-galactosamine (R04586, EC 3.2.1.52). Catalysed by hexosaminidase: Sinme_4878.
- GA2 => Lactosylceramide. GA2 + H2O <=> Lactosylceramide + N-Acetyl-D-galactosamine (R03492, EC 3.2.1.52). Catalysed by hexosaminidase: Sinme_4878.
